One subsystem of pst_feeder (gregmedlock/psy_recon), a genome-scale metabolic model of an organism or community that the file does not name: 13 reactions and 15 genes.
The model file names no subsystems; reactions are grouped by the subsystem or pathway that their identifiers have in BiGG, VMH, KEGG or MetaCyc, so a group may be only a fragment of its pathway.

1. L-Aspartic acid:oxygen oxidoreductase (deaminating), EC 1.4.3.16, 1.4.3.2
   H2O + O2 + L-Aspartate => NH3 + H2O2 + Oxaloacetate  (cytosol)
   Genes: PSPTO_4225

2. L-Aspartate:2-oxoglutarate aminotransferase, EC 2.6.1.1
   2-Oxoglutarate + L-Aspartate <=> L-Glutamate + Oxaloacetate  (cytosol)
   Genes: PSPTO_2925

3. L-Glutamate:NAD+ oxidoreductase (deaminating), EC 1.4.1.2, 1.4.1.3, 1.4.1.4
   H2O + NAD + L-Glutamate <=> NADH + NH3 + 2-Oxoglutarate + H+  (cytosol)
   Genes: PSPTO_3757

4. 4-Aminobutanoate:2-oxoglutarate aminotransferase, EC 2.6.1.19
   2-Oxoglutarate + GABA <=> L-Glutamate + 4-Oxobutanoate  (cytosol)
   Genes: PSPTO_0259 or PSPTO_0301

5. L-Glutamate:ammonia ligase (ADP-forming), EC 6.3.1.2
   ATP + NH3 + L-Glutamate => ADP + Phosphate + L-Glutamine + H+  (cytosol)
   Genes: PSPTO_0359

6. L-Glutamine amidohydrolase, EC 3.5.1.2, 3.5.1.38, 6.3.5.4
   H2O + L-Glutamine => NH3 + L-Glutamate  (cytosol)
   Genes: PSPTO_2488

7. (S)-1-pyrroline-5-carboxylate:NAD+ oxidoreductase, EC 1.5.1.12
   2 H2O + NAD + 1-Pyrroline-5-carboxylate <=> NADH + L-Glutamate + H+  (cytosol)
   Genes: PSPTO_5017

8. L-glutamine:D-fructose-6-phosphate isomerase (deaminating), EC 2.6.1.16
   L-Glutamine + D-fructose-6-phosphate <=> L-Glutamate + D-Glucosamine phosphate  (cytosol)
   Genes: PSPTO_5595

9. L-aspartate:L-glutamine amido-ligase (AMP-forming), EC 6.3.5.4
   H2O + ATP + L-Aspartate + L-Glutamine => PPi + AMP + L-Glutamate + 2 H+ + L-Asparagine  (cytosol)
   Genes: PSPTO_1633

10. Acetyl-CoA:L-aspartate N-acetyltransferase, EC 2.3.1.17
   Acetyl-CoA + L-Aspartate <=> CoA + H+ + N-Acetyl-L-aspartate  (cytosol)
   Genes: PSPTO_0592 and PSPTO_0568

11. L-Aspartate ammonia-lyase, EC 3.5.1.38, 4.3.1.1
   L-Aspartate <=> NH3 + Fumarate  (cytosol)
   Genes: PSPTO_5499

12. 2-(Nomega-L-arginino)succinate arginine-lyase (fumarate-forming), EC 4.3.2.1
   L-Argininosuccinate <=> L-Arginine + Fumarate  (cytosol)
   Genes: PSPTO_0125

13. L-Citrulline:L-aspartate ligase (AMP-forming), EC 6.3.4.5
   ATP + L-Aspartate + Citrulline <=> PPi + AMP + 2 H+ + L-Argininosuccinate  (cytosol)
   Genes: PSPTO_4155

Subsystem: Alanine, aspartate and glutamate metabolism